Peptidoglycan biosynthesis in Loigolactobacillus coryniformis subsp. torquens DSM 20004 = KCTC 3535
Subsystem of 1423822.8 (Tjmoutinho/Lactobacillus), a genome-scale metabolic model of Loigolactobacillus coryniformis subsp. torquens DSM 20004 = KCTC 3535. It holds 7 reactions and 5 genes.
The model file names no subsystems; reactions are grouped by the subsystem or pathway that their identifiers have in BiGG, VMH, KEGG or MetaCyc, so a group may be only a fragment of its pathway.

1. UDP-N-acetylmuramoyl-L-alanyl-D-glutamate:L-lysine gamma-ligase (ADP-forming) (rxn02009_c), EC 6.3.2.7
   ATP + L-Lysine + UDP-N-acetylmuramoyl-L-alanyl-D-glutamate <-> ADP + Phosphate + H+ + UDP-N-acetylmuramoyl-L-alanyl-D-glutamyl-L-lysine  (cytosol)
   Genes: 1423822_._8_._peg_._1832

2. Undecaprenyl-diphosphate phosphohydrolase (rxn03901_c), EC 3.6.1.27
   H2O + Bactoprenyl diphosphate -> Phosphate + 2 H+ + Undecaprenylphosphate  (cytosol)
   Genes: 1423822_._8_._peg_._32

3. UDPMurAc(oyl-L-Ala-D-gamma-Glu-L-Lys-D-Ala-D-Ala):undecaprenyl-phosphate phospho-N-acetylmuramoyl-pentapeptide-transferase (rxn03903_c), EC 2.7.8.13
   Undecaprenylphosphate + UDPMurAc(oyl-L-Ala-D-gamma-Glu-L-Lys-D-Ala-D-Ala) <-> UMP + MurAc(oyl-L-Ala-D-gamma-Glu-L-Lys-D-Ala-D-Ala)-diphospho- undecaprenol  (cytosol)
   Genes: 1423822_._8_._peg_._1339

4. UDP-N-acetylmuramoyl-L-alanyl-gamma-D-glutamyl-meso-2,6-diaminopimeloyl-D-alanyl-D-alanine:undecaprenyl-phosphate phospho-N-acetylmuramoyl-pentapeptide-transferase (rxn03904_c), EC 2.7.8.13
   Undecaprenylphosphate + UDP-N-acetylmuramoyl-L-alanyl-D-glutamyl-6-carboxy-L-lysyl-D-alanyl- D-alanine <-> UMP + Undecaprenyl-diphospho-N-acetylmuramoyl-L-alanyl-D-glutamyl-meso-2-6-diaminopimeloyl-D-alanyl-D-alanine  (cytosol)
   Genes: 1423822_._8_._peg_._1339

5. UDP-N-acetyl-D-glucosamine:undecaprenyl-diphospho-N-acetylmuramoyl-L-alanyl-gamma-D-glutamyl-meso-2,6-diaminopimeloyl-D-alanyl-D-alanine 4-beta-N-acetylglucosaminlytransferase (rxn03408_c), EC 2.4.1.227
   UDP-N-acetylglucosamine + Undecaprenyl-diphospho-N-acetylmuramoyl-L-alanyl-D-glutamyl-meso-2-6-diaminopimeloyl-D-alanyl-D-alanine <-> UDP + Undecaprenyl-diphospho-N-acetylmuramoyl--N-acetylglucosamine-L-ala-D-glu-meso-2-6-diaminopimeloyl-D-ala-D-ala  (cytosol)
   Genes: 1423822_._8_._peg_._1341

6. UDP-N-acetyl-D-glucosamine:N-acetyl-alpha-D-muramyl(oyl-L-Ala-gamma-D-Glu-L-Lys-D-Ala-D-Ala)-diphosphoundecaprenol 4-beta-N-acetylglucosaminlytransferase (rxn03933_c), EC 2.4.1.227
   UDP-N-acetylglucosamine + MurAc(oyl-L-Ala-D-gamma-Glu-L-Lys-D-Ala-D-Ala)-diphospho- undecaprenol <-> UDP + Undecaprenyl-diphospho-N-acetylmuramoyl-(N-acetylglucosamine)-L-alanyl-gamma-D-glutamyl-L-lysyl-D-alanyl-D-alanine  (cytosol)
   Genes: 1423822_._8_._peg_._1341

7. Undecaprenyl-diphospho-N-acetylmuramoyl-(N-acetylglucosamine)-L-alanyl-gamma-D-glutamyl-L-lysyl-D-alanyl-D-alanine:ammonia ligase (ADP-forming) (rxn03407_c), EC 6.3.5.-
   ATP + NH3 + Undecaprenyl-diphospho-N-acetylmuramoyl-(N-acetylglucosamine)-L-alanyl-gamma-D-glutamyl-L-lysyl-D-alanyl-D-alanine -> ADP + Phosphate + H+ + Undecaprenyl-diphospho-N-acetylmuramoyl-(N-acetylglucosamine)-L-alanyl-D-isoglutaminyl-L-lysyl-D-alanyl-D-alanine  (cytosol)
   Genes: 1423822_._8_._peg_._1824